Carnobacterium_maltaromaticum_A35_bc79__testmultiplegenomes.RAST.fbamodel (TheMEMOLab/SalmonMicrobialGenomeAtlas_SMGA): Lipopolysaccharide biosynthesis
Organism: Carnobacterium maltaromaticum
16 reactions and 2 genes.
The model file names no subsystems; reactions are grouped by the subsystem or pathway that their identifiers have in BiGG, VMH, KEGG or MetaCyc, so a group may be only a fragment of its pathway.

1. 3 Hydroxytetradecanoly acyl carrier protein UDP N acetyl glucosamine 3 O 3 hydroxytetradecanoyltransferase (rxn06729_c0), EC 2.3.1.129
   UDP-N-acetylglucosamine + H+ + HMA -> UDP-3-O-(beta-hydroxymyristoyl)-N-acetylglucosamine + ACP  (cytosol_0)
   Genes: Carnobacterium_maltaromaticum_A35_bc79__testmultiplegenomes.RAST.CDS.1761 or Carnobacterium_maltaromaticum_A35_bc79__testmultiplegenomes.RAST.CDS.2403

2. UDP 3 O 3R 3 hydroxymyristoyl N acetylglucosamine amidohydrolase (rxn03146_c0), EC 3.5.1.108
   UDP-3-O-(beta-hydroxymyristoyl)-N-acetylglucosamine + H2O -> Acetate + UDP-3-O-(beta-hydroxymyristoyl)-D-glucosamine  (cytosol_0)
   Genes: unknown gene

3. 3R 3 hydroxymyristoyl acyl carrier protein UDP 3 O 3R 3 hydroxymyristoyl alpha D glucosamine N acetyltransferase (rxn06723_c0), EC 2.3.1.191
   UDP-3-O-(beta-hydroxymyristoyl)-D-glucosamine + HMA -> ACP + UDP-2,3-bis(3-hydroxytetradecanoyl)glucosamine  (cytosol_0)
   Genes: unknown gene

4. UDP 2 3 bis3R 3 hydroxymyristoyl alpha D glucosamine 2 3 bis3R 3 hydroxymyristoyl beta D glucosaminyl 1 phosphate phosphohydrolase (rxn03130_c0), EC 3.6.1.54
   UDP-2,3-bis(3-hydroxytetradecanoyl)glucosamine + H2O -> UMP + 2 H+ + Lipid X  (cytosol_0)
   Genes: unknown gene

5. UDP 2 3 bis3 hydroxytetradecanoylglucosamine 2 3 bis 3 hydroxytetradecanoyl alpha D glucosaminyl 1 phosphate 2 3 bis3 hydroxytetradecanoyl glucosaminyltransferase (rxn03159_c0), EC 2.4.1.182
   UDP-2,3-bis(3-hydroxytetradecanoyl)glucosamine + Lipid X -> Lipid A disaccharide + UDP  (cytosol_0)
   Genes: unknown gene

6. ATP 2 3 2 3 tetrakis3 hydroxytetradecanoyl D glucosaminyl beta D 1 6 glucosaminyl alpha phosphate 4 O phosphotransferase (rxn03181_c0), EC 2.7.1.130
   ATP + Lipid A disaccharide -> Lipid IV(A) + ADP + H+  (cytosol_0)
   Genes: unknown gene

7. CMP 3 deoxy D manno oct 2 ulosonate lipid IVA 3 deoxy D manno oct 2 ulosonate transferase (rxn03182_c0), EC 2.4.99.12
   Lipid IV(A) + CMP-KDO -> KDO-lipid IV(A) + CMP + H+  (cytosol_0)
   Genes: unknown gene

8. CMP 3 deoxy D manno oct 2 ulosonate KDO lipid IVA 3 deoxy D manno oct 2 ulosonate transferase (rxn03439_c0), EC 2.4.99.13
   CMP-KDO + KDO-lipid IV(A) -> H+ + CMP + kdo2-lipid iva  (cytosol_0)
   Genes: unknown gene

9. Endotoxin Synthesis (lauroyl transferase) (rxn06865_c0), EC 2.3.1.-, 2.3.1.241
   Dodecanoyl-ACP + kdo2-lipid iva -> Lauroyl-KDO2-lipid IV(A) + ACP  (cytosol_0)
   Genes: unknown gene

10. Endotoxin Synthesis (myristoyl transferase) (rxn06848_c0), EC 2.3.1.-
   Myristoyl-ACP + Lauroyl-KDO2-lipid IV(A) -> kdo2-lipid a + ACP  (cytosol_0)
   Genes: unknown gene

11. D glycero beta D manno heptose 7 phosphate aldose ketose isomerase (rxn03917_c0), EC 5.3.1.28
   Sedoheptulose7-phosphate -> D-Glycero-D-manno-heptose7-phosphate  (cytosol_0)
   Genes: unknown gene

12. ATP D glycero beta D manno heptose 7 phosphate 1 phosphotransferase (rxn03918_c0), EC 2.7.1.167
   D-Glycero-D-manno-heptose7-phosphate + ATP -> D-Glycero-D-manno-heptose1-7-bisphosphate + H+ + ADP  (cytosol_0)
   Genes: unknown gene

13. D glycero beta D manno heptose 1 7 bisphosphate 7 phosphohydrolase (rxn03919_c0), EC 3.1.3.82
   D-Glycero-D-manno-heptose1-7-bisphosphate + H2O -> D-Glycero-D-manno-heptose1-phosphate + Phosphate  (cytosol_0)
   Genes: unknown gene

14. ATP D glycero beta D manno heptose 1 phosphate adenylyltransferase (rxn03916_c0), EC 2.7.7.70
   ATP + D-Glycero-D-manno-heptose1-phosphate -> PPi + ADP-D-glycero-D-manno-heptose  (cytosol_0)
   Genes: unknown gene

15. ADP-D-glycero-D-manno-heptose 6-epimerase (rxn03511_c0), EC 5.1.3.20
   ADP-D-glycero-D-manno-heptose -> ADP-L-glycero-D-manno-heptose  (cytosol_0)
   Genes: unknown gene

16. CTP:3-deoxy-D-manno-octulosonate cytidylyltransferase (rxn02405_c0), EC 2.7.7.38
   KDO + CTP -> PPi + H+ + CMP-KDO  (cytosol_0)
   Genes: unknown gene

Genes: Carnobacterium_maltaromaticum_A35_bc79__testmultiplegenomes.RAST.CDS.1761, Carnobacterium_maltaromaticum_A35_bc79__testmultiplegenomes.RAST.CDS.2403